Glycosylphosphatidylinositol (gpi)-anchor biosynthesis in Saccharomyces cerevisiae S288C
Subsystem of The Consensus Genome-Scale Metabolic Model of Yeast (hongzhonglu/digital_cell_course), a genome-scale metabolic model of Saccharomyces cerevisiae S288C. It holds 6 reactions and 7 genes.

reaction | equation | compartment | EC | gene rule | PMID
r_0518: GPI-anchor assembly, step 2 | 6-(N-acetyl-alpha-D-glucosaminyl)-1-phosphatidyl-1D-myo-inositol + H2O <=> 6-(alpha-D-glucosaminyl)-1-phosphatidyl-1D-myo-inositol + acetate + H+ | endoplasmic reticulum | 3.5.1.89 | GPI12 | 10085243
r_0520: GPI-anchor assembly, step 6 | 6-O-[alpha-D-mannosyl-(1->4)-alpha-D-glucosaminyl]-O-acyl-1-phosphatidyl-1D-myo-inositol + phosphatidylethanolamine backbone <=> 6-O-{2-O-[(2-aminoethyl)phosphoryl]-alpha-D-mannosyl-(1->4)-alpha-D-glucosaminyl}-O-acyl-1-phosphatidyl-1D-myo-inositol | endoplasmic reticulum | 2.-.-.- | MCD4 | 11102867
r_0521: GPI-anchor assembly, step 7 | 6-O-{2-O-[(2-aminoethyl)phosphoryl]-alpha-D-mannosyl-(1->4)-alpha-D-glucosaminyl}-O-acyl-1-phosphatidyl-1D-myo-inositol + dolichyl D-mannosyl phosphate <=> 6-O-{alpha-D-mannosyl-(1->6)-2-O-[(2-aminoethyl)phosphoryl]-alpha-D-mannosyl-(1->4)-alpha-D-glucosaminyl}-O-acyl-1-phosphatidyl-1D-myo-inositol + dolichyl phosphate | endoplasmic reticulum | 2.4.1.- | GPI18 | 15623507
r_0522: GPI-anchor assembly, step 8 | 6-O-{alpha-D-mannosyl-(1->6)-2-O-[(2-aminoethyl)phosphoryl]-alpha-D-mannosyl-(1->4)-alpha-D-glucosaminyl}-O-acyl-1-phosphatidyl-1D-myo-inositol + dolichyl D-mannosyl phosphate <=> 6-O-{alpha-D-mannosyl-(1->2)-alpha-D-mannosyl-(1->6)-2-O-[(2-aminoethyl)phosphoryl]-alpha-D-mannosyl-(1->4)-alpha-D-glucosaminyl}-O-acyl-1-phosphatidyl-1D-myo-inositol | endoplasmic reticulum | 2.4.1.- | GPI10 | 11102867
r_0523: GPI-anchor assembly, step 9 | 6-O-{alpha-D-mannosyl-(1->2)-alpha-D-mannosyl-(1->6)-2-O-[(2-aminoethyl)phosphoryl]-alpha-D-mannosyl-(1->4)-alpha-D-glucosaminyl}-O-acyl-1-phosphatidyl-1D-myo-inositol + phosphatidylethanolamine backbone <=> 6-[6-(2-aminoethylphosphoryl)-alpha-mannosyl-(1->6)-2-(2-aminoethylphosphoryl)-alpha-mannosyl-(1->6)-alpha-2-(2-aminoethylphosphoryl)mannosyl-(1->4)-alpha-glucosaminyl]-O-acyl-1-phosphatidyl-1D-myo-inositol + diglyceride backbone | endoplasmic reticulum | 2.-.-.- | GPI11 or GPI13 | 10793139
r_4322: GPI mannosyltransferase 4 (EC 2.4.1.-) (GPI mannosyltransferase IV) (GPI-MT-IV) | dolichyl D-mannosyl phosphate + G00149 <=> dolichyl phosphate + H+ + G00140 | endoplasmic reticulum | 2.4.1.- | SMP3 | -